Valine, leucine and isoleucine degradation in an organism or community that the file does not name
Subsystem of acMicro-4_SEED_model (celawson87/reverseEcology), a genome-scale metabolic model of an organism or community that the file does not name. It holds 7 reactions and 3 genes.
The model file names no subsystems; reactions are grouped by the subsystem or pathway that their identifiers have in BiGG, VMH, KEGG or MetaCyc, so a group may be only a fragment of its pathway.

- 2-Oxoglutarate + L-Leucine <=> 4MOP + L-Glutamate in the cytosol_0. L-Leucine:2-oxoglutarate aminotransferase (EC 2.6.1.6), encoded by kb|g.261684.CDS.542.
- 2-Oxoglutarate + L-Isoleucine <=> 3MOP + L-Glutamate in the cytosol_0. L-Isoleucine:2-oxoglutarate aminotransferase (EC 2.6.1.42), encoded by kb|g.261684.CDS.542.
- 2-Oxoglutarate + L-Valine <=> 3-Methyl-2-oxobutanoate + L-Glutamate in the cytosol_0. L-Valine:2-oxoglutarate aminotransferase (EC 2.6.1.6), encoded by kb|g.261684.CDS.542.
- Isovaleryl-CoA + Dihydrolipoamide <=> S-(3-Methylbutanoyl)-dihydrolipoamide-E + CoA in the cytosol_0. 3-methylbutanoyl-CoA:enzyme N6-(dihydrolipoyl)lysine (EC 2.3.1.168), encoded by kb|g.261684.CDS.505.
- 3-Oxo-2-methylpropanoate + L-Alanine <=> L-3-Amino-isobutyrate + Pyruvate in the cytosol_0. L-Alanine:3-oxopropanoate aminotransferase (EC 2.6.1.18), encoded by kb|g.261684.CDS.55.
- Dihydrolipoamide + 2-Methylbutyryl-CoA <=> CoA + S-(2-Methylbutanoyl)-dihydrolipoamide-E in the cytosol_0. (S)-2-methylbutanoyl-CoA:enzyme N6-(dihydrolipoyl)lysine (EC 2.3.1.168), encoded by kb|g.261684.CDS.505.
- Dihydrolipoamide + Isobutyryl-CoA <=> CoA + S-(2-Methylpropionyl)-dihydrolipoamide in the cytosol_0. 2-methylpropanoyl-CoA:enzyme N6-(dihydrolipoyl)lysine (EC 2.3.1.168), encoded by kb|g.261684.CDS.505.